# Cardiolipin Biosynthesis CL(20:4(5Z,8Z,11Z,14Z)/20:4(5Z,8Z,11Z,14Z)/22:6(4Z,7Z,10Z,13Z,16Z,19Z)/22:6(4Z,7Z,10Z,13Z,16Z,19Z)) (SMP0079934, PW080950)

Organism: Bos taurus
Category: Metabolic

## Reactions
1. NADH + Dihydroxyacetone phosphate + Hydrogen Ion => NAD + Glycerol 3-phosphate; enzyme: Glycerol-3-phosphate dehydrogenase [NAD(+)], cytoplasmic (GPD1)
2. Arachidonyl-CoA + Glycerol 3-phosphate => Coenzyme A + LPA(20:4(5Z,8Z,11Z,14Z)/0:0); enzyme: Dihydroxyacetone phosphate acyltransferase (GNPAT)
3. LPA(20:4(5Z,8Z,11Z,14Z)/0:0) + Arachidonyl-CoA => Coenzyme A + PA(20:4(5Z,8Z,11Z,14Z)/20:4(5Z,8Z,11Z,14Z)); enzyme: 1-acyl-sn-glycerol-3-phosphate acyltransferase delta (AGPAT4)
4. Transport: PA(20:4(5Z,8Z,11Z,14Z)/20:4(5Z,8Z,11Z,14Z)) [Mitochondrial Outer Membrane] => PA(20:4(5Z,8Z,11Z,14Z)/20:4(5Z,8Z,11Z,14Z)) [Mitochondrial Inner Membrane]
5. Cytidine triphosphate + PA(20:4(5Z,8Z,11Z,14Z)/20:4(5Z,8Z,11Z,14Z)) => Pyrophosphate + CDP-DG(20:4(5Z,8Z,11Z,14Z)/20:4(5Z,8Z,11Z,14Z)); enzyme: Phosphatidate cytidylyltransferase 2 (CDS2); EC 2.7.7.41
6. CDP-DG(20:4(5Z,8Z,11Z,14Z)/20:4(5Z,8Z,11Z,14Z)) + Glycerol 3-phosphate => Cytidine monophosphate + PGP(20:4(5Z,8Z,11Z,14Z)/20:4(5Z,8Z,11Z,14Z)); enzyme: CDP-diacylglycerol--glycerol-3-phosphate 3-phosphatidyltransferase, mitochondrial (PGS1); EC 2.7.8.5
7. Water + PGP(20:4(5Z,8Z,11Z,14Z)/20:4(5Z,8Z,11Z,14Z)) => Phosphate + PG(20:4(5Z,8Z,11Z,14Z)/20:4(5Z,8Z,11Z,14Z)); enzyme: Protein tyrosine phosphatase, mitochondrial 1 (PTPMT1)
8. PG(20:4(5Z,8Z,11Z,14Z)/20:4(5Z,8Z,11Z,14Z)) + CDP-DG(22:6(4Z,7Z,10Z,13Z,16Z,19Z)/22:6(4Z,7Z,10Z,13Z,16Z,19Z)) => Cytidine monophosphate + CL(20:4(5Z,8Z,11Z,14Z)/20:4(5Z,8Z,11Z,14Z)/22:6(4Z,7Z,10Z,13Z,16Z,19Z)/22:6(4Z,7Z,10Z,13Z,16Z,19Z)); enzyme: CRLS1 protein (CRLS1)

## Linked pathways
Glycolysis via Dihydroxyacetone phosphate

## Proteins
Glycerol-3-phosphate dehydrogenase [NAD(+)], cytoplasmic (GPD1, Q5EA88); Phosphatidate cytidylyltransferase 2 (CDS2, A0JNC1); Dihydroxyacetone phosphate acyltransferase (GNPAT, A4IF87); CDP-diacylglycerol--glycerol-3-phosphate 3-phosphatidyltransferase, mitochondrial (PGS1, Q2KJ28); CRLS1 protein (CRLS1, A5PJS7); Protein tyrosine phosphatase, mitochondrial 1 (PTPMT1, Q2NKZ7); 1-acyl-sn-glycerol-3-phosphate acyltransferase delta (AGPAT4, Q5E9R2)

## Metabolites
Arachidonyl-CoA; CDP-DG(20:4(5Z,8Z,11Z,14Z)/20:4(5Z,8Z,11Z,14Z)); CDP-DG(22:6(4Z,7Z,10Z,13Z,16Z,19Z)/22:6(4Z,7Z,10Z,13Z,16Z,19Z)); CL(20:4(5Z,8Z,11Z,14Z)/20:4(5Z,8Z,11Z,14Z)/22:6(4Z,7Z,10Z,13Z,16Z,19Z)/22:6(4Z,7Z,10Z,13Z,16Z,19Z)); Coenzyme A; Cytidine monophosphate; Cytidine triphosphate; Dihydroxyacetone phosphate; Glycerol 3-phosphate; Hydrogen Ion; LPA(20:4(5Z,8Z,11Z,14Z)/0:0); NAD; NADH; PA(20:4(5Z,8Z,11Z,14Z)/20:4(5Z,8Z,11Z,14Z)); PG(20:4(5Z,8Z,11Z,14Z)/20:4(5Z,8Z,11Z,14Z)); PGP(20:4(5Z,8Z,11Z,14Z)/20:4(5Z,8Z,11Z,14Z)); Phosphate; Pyrophosphate; Water

## Description
Cardiolipin (CL) is an important component of the inner mitochondrial membrane where it constitutes about 20% of the total lipid composition. It is essential for the optimal function of numerous enzymes that are involved in mitochondrial energy metabolism. (Wikipedia) Cardiolipin biosynthesis occurs mainly in the mitochondria, but there also exists an alternative synthesis route for CDP-diacylglycerol that takes place in the endoplasmic reticulum. This second route may supplement this pathway. All membrane-localized enzymes are coloured dark green in the image. First, dihydroxyacetone phosphate (or glycerone phosphate) from glycolysis is used by the cytosolic enzyme glycerol-3-phosphate dehydrogenase [NAD(+)] to synthesize sn-glycerol 3-phosphate. Second, the mitochondrial outer membrane enzyme glycerol-3-phosphate acyltransferase esterifies an acyl-group to the sn-1 position of sn-glycerol 3-phosphate to form 1-acyl-sn-glycerol 3-phosphate (lysophosphatidic acid or LPA). Third, the enzyme 1-acyl-sn-glycerol-3-phosphate acyltransferase converts LPA into phosphatidic acid (PA or 1,2-diacyl-sn-glycerol 3-phosphate) by esterifying an acyl-group to the sn-2 position of the glycerol backbone. PA is then transferred to the inner mitochondrial membrane to continue cardiolipin synthesis. Fourth, magnesium-dependent phosphatidate cytidylyltransferase catalyzes the conversion of PA into CDP-diacylglycerol. Fifth, CDP-diacylglycerol--glycerol-3-phosphate 3-phosphatidyltransferase synthesizes phosphatidylglycerophosphate (PGP). Sixth, phosphatidylglycerophosphatase and protein-tyrosine phosphatase dephosphorylates PGP to form phosphatidylglycerol (PG). Last, cardiolipin synthase catalyzes the synthesis of cardiolipin by transferring a phosphatidyl group from a second CDP-diacylglycerol to PG. It requires a divalent metal cation cofactor.